Cysteine and methionine metabolism in Streptococcus pyogenes M1 476
Subsystem of 1207470.4 (emmamglass/PATHGENN), a genome-scale metabolic model of Streptococcus pyogenes M1 476. It holds 17 reactions and 22 genes.
The model file names no subsystems; reactions are grouped by the subsystem or pathway that their identifiers have in BiGG, VMH, KEGG or MetaCyc, so a group may be only a fragment of its pathway.
Identifiers like spy:SPy_2189 are KEGG genes, often of other species, which seem to stand in for this genome's matching genes.

reaction | equation | compartment | EC | gene rule | PMID
rxn00426_c: L-Serine hydro-lyase (deaminating) | L-Serine <-> Dehydroalanine + H2O | cytosol | 4.3.1.17 | spy:SPy_2189 or spy:SPy_2190 | -
rxn01735_c: L-Cystine L-Cysteine-Lyase (Deaminating) | L-Cystine + H2O <-> Thiocysteine + NH3 + Pyruvate | cytosol | 4.4.1.1, 4.4.1.8 | spi:MGAS10750_Spy0152 or spym:M1GAS476_0186 or fia:NA23_01565 | -
rxn02229_c: 3-Mercaptopyruvate:cyanide sulfurtransferase | Sulfite + Mercaptopyruvate <-> Pyruvate + H2S2O3 | cytosol | 2.8.1.2 | frx:F7310_00590 | -
rxn30634_c: Beta-cystathionase | (2R)-2-azaniumyl-4-{[(2R)-2-azaniumyl-2-carboxylatoethyl]sulfanyl}butanoate + H2O -> NH3 + Pyruvate + Homocysteine | cytosol | 4.4.1.8 | spi:MGAS10750_Spy0152 or spym:M1GAS476_0186 or fia:NA23_01565 | -
rxn35345_c: 5-Methyltetrahydrofolate:L-homocysteine S-methyltransferase | 5-Methyltetrahydrofolate + Homocysteine <-> L-Methionine + Tetrahydrofolate | cytosol | 2.1.1.13 | daa:AKL17_2636 | -
rxn28979_c: Methionine Adenosyltransferase | H2O + ATP + L-Methionine -> Phosphate + PPi + S-Adenosyl-L-methionine + H+ | cytosol | 2.5.1.6 | spy:SPy_1359 or spy:SPy_0538 | -
rxn35283_c: DNA (cytosine-5-)-methyltransferase | S-Adenosyl-L-methionine + DNA cytosine <-> S-Adenosyl-homocysteine + DNA 5-methylcytosine + H+ | cytosol | 2.1.1.37 | ank:AnaeK_3948 or sgq:SGLAD_v1c04160 or spy:SPy_1077 or rch:RUM_11950 | -
rxn00143_c: S-Adenosyl-L-homocysteine homocysteinylribohydrolase | H2O + S-Adenosyl-homocysteine <-> S-Ribosylhomocysteine + Adenine | cytosol | 3.2.2.9 | spy:SPy_0447 | -
rxn30734_c: 5'-methylthioadenosine nucleosidase | 5-Methylthioadenosine + H2O <-> 5-Methylthio-D-ribose + Adenine | cytosol | 3.2.2.16, 3.2.2.9 | spy:SPy_0447 | -
rxn14169_c: S-(5-deoxy-D-ribos-5-yl)-L-homocysteine homocysteine-lyase[(4S)-4,5-dihydroxypentan-2,3-dione-forming] | S-Ribosylhomocysteine -> N-(3-Oxododecanoyl)homoserine lactone + Homocysteine | cytosol | 4.4.1.21 | spy:SPy_1642 | -
rxn06077_c: L-methionine:oxidized-thioredoxin S-oxidoreductase | H2O + L-Methionine + trdox <-> L-Methionine S-oxide + trdrd | cytosol | 1.8.4.13, 1.8.4.14 | spy:SPy_1365 | -
rxn32249_c: 2-keto-4-methylthiobutyrate transamination | 4-methylthio 2-oxobutyrate + L-Glutamate <-> 2-Oxoglutarate + L-Methionine | cytosol | 2.6.1.5, 2.6.1.57 | mdv:C5Q96_00430 | -
rxn27109_c: Serine Acetyltransferase | Acetyl-CoA + L-Serine <-> CoA + O-Acetyl-L-serine | cytosol | 2.3.1.30 | spy:SPy_1944 or mpl:Mpal_1220 | -
rxn32343_c: Cysteine Synthase | H2S + O-Acetyl-L-serine -> Acetate + L-Cysteine | cytosol | 2.5.1.47, 2.5.1.65 | spy:SPy_1618 | -
rxn33352_c: L-Cysteine Hydrogen-Sulfide-Lyase (Deaminating; Pyruvate-Forming) | H2O + L-Cysteine -> NH3 + Pyruvate + H+ + H2S | cytosol | 4.1.99.1, 4.4.1.1, 4.4.1.28 | spi:MGAS10750_Spy0152 or spym:M1GAS476_0186 or fia:NA23_01565 | -
rxn35281_c: O-Acetyl-L-Homoserine:Hydrogen Sulfide S-(3-Amino-3-Carboxypropyl)Transferase | H2S + O-Acetyl-L-homoserine -> Homocysteine + Acetate | cytosol | 2.5.1.49, 4.2.99.10 | mbry:B1812_01580 | -
rxn02228_c: 3-Mercaptolactate:NAD+ oxidoreductase | 3-Mercaptolactate + NAD <-> Mercaptopyruvate + NADH + H+ | cytosol | 1.1.1.27 | spy:SPy_1151 | -

Genes: ank:AnaeK_3948, sgq:SGLAD_v1c04160, spy:SPy_1077, rch:RUM_11950, mbry:B1812_01580, spy:SPy_2189, spy:SPy_2190, spi:MGAS10750_Spy0152, spym:M1GAS476_0186, fia:NA23_01565, spy:SPy_1944, mpl:Mpal_1220, spy:SPy_1642, spy:SPy_0447, spy:SPy_1359, spy:SPy_0538, spy:SPy_1618, spy:SPy_1365, mdv:C5Q96_00430, daa:AKL17_2636, spy:SPy_1151, frx:F7310_00590